One subsystem of 3D05 (sirno/niche_expansion_data), a genome-scale metabolic model of an organism or community that the file does not name: 88 reactions and 73 genes.
The model file names no subsystems; reactions are grouped by the subsystem or pathway that their identifiers have in BiGG, VMH, KEGG or MetaCyc, so a group may be only a fragment of its pathway.

1. Arabinose-5-phosphate isomerase, EC 5.3.1.13
   D-Ribulose 5-phosphate ⇌ D-Arabinose 5-phosphate  (cytosol)
   Genes: SEED_fig_53246_47_peg_37

2. N-acetylmuramate 6-phosphate hydrolase, EC 4.2.1.126
   N-acetylmuramate 6-phosphate + H2O → N-Acetyl-D-glucosamine 6-phosphate + D-Lactate  (cytosol)

3. N-acetylglucosamine-6-phosphate deacetylase, EC 3.5.1.25
   N-Acetyl-D-glucosamine 6-phosphate + H2O → Acetate + D-Glucosamine 6-phosphate  (cytosol)
   Genes: SEED_fig_53246_47_peg_4032

4. Glucosamine-6-phosphate deaminase, EC 3.5.99.6
   D-Glucosamine 6-phosphate + H2O → D-Fructose 6-phosphate + Ammonium  (cytosol)
   Genes: SEED_fig_53246_47_peg_1478 or SEED_fig_53246_47_peg_4030

5. Mannitol-1-phosphate 5-dehydrogenase, EC 1.1.1.17
   D-Mannitol 1-phosphate + NAD+ ⇌ D-Fructose 6-phosphate + H+ + NADH  (cytosol)

6. Mannose-6-phosphate isomerase, EC 5.3.1.8
   D-Mannose 6-phosphate ⇌ D-Fructose 6-phosphate  (cytosol)
   Genes: SEED_fig_53246_47_peg_2654

7. Sorbitol-6-phosphate dehydrogenase, EC 1.1.1.140
   NAD+ + D-Sorbitol 6-phosphate ⇌ D-Fructose 6-phosphate + H+ + NADH  (cytosol)

8. N-acetylmannosamine 6-phosphate epimerase, EC 5.1.3.9
   N-Acetyl-D-mannosamine 6-phosphate ⇌ N-Acetyl-D-glucosamine 6-phosphate  (cytosol)

9. N-Acetylneuraminate lyase, EC 4.1.3.3
   N-Acetylneuraminate → N-Acetyl-D-mannosamine + Pyruvate  (cytosol)

10. Methylisocitrate lyase, EC 4.1.3.30
   Methylisocitrate ⇌ Pyruvate + Succinate  (cytosol)
   Genes: SEED_fig_53246_47_peg_834

11. 3-oxoacid CoA-transferase (Succinyl-CoA: 3-methylbutanoate)
   Succinyl-CoA + 3-Methylbutanoic acid ⇌ Succinate + Isovaleryl-CoA  (cytosol)

12. 4-methyl-2-oxopentaoate dehydrogenase (ferredoxin)
   4-Methyl-2-oxopentanoate + CoA + Ferredoxin (oxidized form 4:2) ⇌ CO2 + H+ + Isovaleryl-CoA + Ferredoxin (reduced form 4:2)  (cytosol)

13. Alcohol dehydrogenase (glycerol), EC 1.1.1.72
   D-Glyceraldehyde + H+ + NADH ⇌ Glycerol + NAD+  (cytosol)
   Genes: SEED_fig_53246_47_peg_1513 or SEED_fig_53246_47_peg_2598 or SEED_fig_53246_47_peg_2968 or SEED_fig_53246_47_peg_716

14. Alcohol dehydrogenase (butanol), EC 1.1.1, 1.1.1.-
   NAD+ + Butanol ⇌ Butanal + H+ + NADH  (cytosol)
   Genes: SEED_fig_53246_47_peg_2968

15. Aldehyde dehydrogenase (butanal, NAD)
   Butanal + H2O + NAD+ → Butyrate (n-C4:0) + 2 H+ + NADH  (cytosol)
   Genes: SEED_fig_53246_47_peg_3948

16. Acetyl-CoA:butyrate-CoA transferase, EC 2.8.3.8
   Acetyl-CoA + Butyrate (n-C4:0) → Acetate + Butanoyl-CoA  (cytosol)
   Genes: SEED_fig_53246_47_peg_691

17. Fatty acid oxidation (Butanoyl-CoA )
   Butanoyl-CoA + FAD + H2O + NAD+ → Acetoacetyl-CoA + FADH2 + H+ + NADH  (cytosol)
   Genes: SEED_fig_53246_47_peg_2179 and SEED_fig_53246_47_peg_2794

18. Aldehyde dehydrogenase (propanal, NADP)
   H2O + NADP+ + Propanal → 2 H+ + NADPH + Propionate (n-C3:0)  (cytosol)
   Genes: SEED_fig_53246_47_peg_1624

19. Acetate-CoA ligase (ADP-forming), EC 6.2.1.13
   ATP + CoA + Propionate (n-C3:0) → ADP + Phosphate + Propanoyl-CoA  (cytosol)
   Genes: SEED_fig_53246_47_peg_1810

20. 2-methylcitrate synthase, EC 2.3.3.5
   H2O + Oxaloacetate + Propanoyl-CoA → 2-Methylcitrate + CoA + H+  (cytosol)
   Genes: SEED_fig_53246_47_peg_833

21. 2-methylcitrate dehydratase, EC 4.2.1.79
   2-Methylcitrate → Cis-2-Methylaconitate + H2O  (cytosol)

22. 2-methylisocitrate dehydratase, EC 4.2.1.99
   Cis-2-Methylaconitate + H2O ⇌ Methylisocitrate  (cytosol)
   Genes: SEED_fig_53246_47_peg_3863 or SEED_fig_53246_47_peg_809 or SEED_fig_53246_47_peg_832

23. Phosphate acetyltransferase, EC 2.3.1.8
   Phosphate + Propanoyl-CoA → CoA + Propanoyl phosphate  (cytosol)
   Genes: SEED_fig_53246_47_peg_3769

24. Propionate kinase, EC 2.7.2.15
   ADP + Propanoyl phosphate ⇌ ATP + Propionate (n-C3:0)  (cytosol)
   Genes: SEED_fig_53246_47_peg_3768

25. Allantoate amidohydrolase, EC 3.5.3.9
   Allantoate + 2 H+ + 2 H2O → CO2 + 2 Ammonium + (-)-Ureidoglycolate  (cytosol)

26. L-fucose isomerase, EC 5.3.1.3
   D Arabinose ⇌ D-Ribulose  (cytosol)
   Genes: SEED_fig_53246_47_peg_1815

27. L-arabinose isomerase, EC 5.3.1.4
   L-Arabinose ⇌ L-Ribulose  (cytosol)

28. L-ribulokinase (L-ribulose), EC 2.7.1.16
   ATP + L-Ribulose → ADP + H+ + L-Ribulose 5-phosphate  (cytosol)

29. L-ribulose-phosphate 4-epimerase, EC 5.1.3.4
   L-Ribulose 5-phosphate ⇌ D-Xylulose 5-phosphate  (cytosol)
   Genes: SEED_fig_53246_47_peg_1502

30. 3,5-cyclic-nucleotide phosphodiesterase
   H2O + Cyclic diguanosine monophosphate → H+ + 5-Phosphoguanylyl(3->5)guanosine  (cytosol)
   Genes: SEED_fig_53246_47_peg_1566 or SEED_fig_53246_47_peg_1848 or SEED_fig_53246_47_peg_1892 or SEED_fig_53246_47_peg_1918 or SEED_fig_53246_47_peg_3099 or SEED_fig_53246_47_peg_3363 or SEED_fig_53246_47_peg_3583 or SEED_fig_53246_47_peg_428 or SEED_fig_53246_47_peg_475 or SEED_fig_53246_47_peg_518

31. Diacetylchitobiose-6-phosphate hydrolase
   Diacetylchitobiose-6-phosphate + H2O → N-Acetyl-D-glucosamine + N-Acetyl-D-glucosamine 6-phosphate  (cytosol)

32. 2-dehydro-3-deoxygluconokinase, EC 2.7.1.45
   2-Dehydro-3-deoxy-D-gluconate + ATP → 2-Dehydro-3-deoxy-D-gluconate 6-phosphate + ADP + H+  (cytosol)
   Genes: SEED_fig_53246_47_peg_3276

33. Fructose-1-phosphate kinase, EC 2.7.1.56
   ATP + D-Fructose 1-phosphate → ADP + D-Fructose 1,6-bisphosphate + H+  (cytosol)

34. Glycerol-2-phosphate phosphatase, EC 3.1.3.19
   Glycerol 2-phosphate + H2O → Glycerol + Phosphate  (cytosol)
   Genes: SEED_fig_53246_47_peg_339

35. Glycerol-3-phosphate dehydrogenase (NADP), EC 1.1.1.94
   Glycerol 3-phosphate + NADP+ ⇌ Dihydroxyacetone phosphate + H+ + NADPH  (cytosol)
   Genes: SEED_fig_53246_47_peg_3554

36. Alkaline phosphatase, EC 3.1.3.2
   Dihydroxyacetone phosphate + H2O → Dihydroxyacetone + Phosphate  (cytosol)
   Genes: SEED_fig_53246_47_peg_166 or SEED_fig_53246_47_peg_3253

37. Dihydroxyacetone phosphotransferase, EC 2.7.1.121
   Dihydroxyacetone + Phosphoenolpyruvate → Dihydroxyacetone phosphate + Pyruvate  (cytosol)
   Genes: SEED_fig_53246_47_peg_2466

38. Tagatose-bisphosphate aldolase, EC 4.1.2.40
   D-Tagatose 1,6-biphosphate ⇌ Dihydroxyacetone phosphate + Glyceraldehyde 3-phosphate  (cytosol)
   Genes: SEED_fig_53246_47_peg_1477

39. Aldose-1-epimerase, EC 5.1.3.3
   Beta D-Galactose → D-Galactose  (periplasm)
   Genes: SEED_fig_53246_47_peg_3719

40. Galactitol-1-phosphate dehydrogenase, EC 1.1.1.251, 1.1.1.
   Galactitol 1-phosphate + NAD+ ⇌ H+ + NADH + D-Tagatose 6-phosphate  (cytosol)

41. Phosphofructokinase, EC 2.7.1.56
   ATP + D-Tagatose 6-phosphate → ADP + H+ + D-Tagatose 1,6-biphosphate  (cytosol)
   Genes: SEED_fig_53246_47_peg_1477 or SEED_fig_53246_47_peg_656

42. Hydroxypyruvate reductase (NADH), EC 1.1.1.81
   H+ + Hydroxypyruvate + NADH → (R)-Glycerate + NAD+  (cytosol)
   Genes: SEED_fig_53246_47_peg_3467 or SEED_fig_53246_47_peg_3501 or SEED_fig_53246_47_peg_3975

43. Hydroxypyruvate reductase (NADPH), EC 1.1.1.81
   H+ + Hydroxypyruvate + NADPH → (R)-Glycerate + NADP+  (cytosol)
   Genes: SEED_fig_53246_47_peg_3467

44. Ketoinositol reductase
   Myo-Inositol + NADP+ ⇌ H+ + NADPH + 2-Inosose  (cytosol)
   Genes: SEED_fig_53246_47_peg_12 or SEED_fig_53246_47_peg_2690

45. B-galactosidase, EC 3.2.1.23
   H2O + Lactose → D-Galactose + D-Glucose  (cytosol)
   Genes: SEED_fig_53246_47_peg_3842

46. Galactokinase, EC 2.7.1.6
   ATP + D-Galactose ⇌ ADP + Alpha-D-Galactose 1-phosphate + H+  (cytosol)

47. UDPglucose--hexose-1-phosphate uridylyltransferase, EC 2.7.7.12
   Alpha-D-Galactose 1-phosphate + UDPglucose ⇌ D-Glucose 1-phosphate + UDPgalactose  (cytosol)

48. Phosphoglucomutase, EC 5.4.2.5
   D-Glucose 1-phosphate ⇌ D-Glucose 6-phosphate  (cytosol)
   Genes: SEED_fig_53246_47_peg_3428 or SEED_fig_53246_47_peg_3645

49. UDPglucose 4-epimerase, EC 5.1.3.2
   UDPglucose ⇌ UDPgalactose  (cytosol)
   Genes: SEED_fig_53246_47_peg_2575 or SEED_fig_53246_47_peg_2597 or SEED_fig_53246_47_peg_2665 or SEED_fig_53246_47_peg_2712 or SEED_fig_53246_47_peg_311

50. B-galactosidase, EC 3.2.1.23
   H2O + Lactose → D-Galactose + D-Glucose  (periplasm)
   Genes: SEED_fig_53246_47_peg_3842

51. Lactaldehyde dehydrogenase, EC 1.2.1.22
   H2O + L-Lactaldehyde + NAD+ → 2 H+ + L-Lactate + NADH  (cytosol)
   Genes: SEED_fig_53246_47_peg_3948

52. Lacaldehyde reductase (S-propane-1,2-diol forming), EC 1.1.1.77
   H+ + L-Lactaldehyde + NADH ⇌ (S)-Propane-1,2-diol + NAD+  (cytosol)

53. 2-O-alpha-mannosyl-6-phosphate-D-glycerate hydrolase, EC 3.2.1.170
   H2O + 2(alpha-D-Mannosyl-6-phosphate)-D-glycerate → (R)-Glycerate + D-Mannose 6-phosphate  (cytosol)

54. Phosphomannomutase, EC 5.4.2.8
   D-Mannose 1-phosphate ⇌ D-Mannose 6-phosphate  (cytosol)
   Genes: SEED_fig_53246_47_peg_2654

55. Ring 1,2-phenylacetyl-CoA epoxidase (NADPH)
   H+ + NADPH + O2 + Phenylacetyl-CoA → H2O + NADP+ + Ring 1,2-epoxyphenylacetyl-CoA  (cytosol)

56. Ring 1,2-epoxyphenylacetyl-CoA isomerase (oxepin-CoA forming)
   Ring 1,2-epoxyphenylacetyl-CoA ⇌ 2-oxepin-2(3H)-ylideneacetyl-CoA  (cytosol)

57. Oxepin-CoA hydrolase/ 3-oxo-5,6-dehydrosuberyl-CoA semialdehyde dehydrogenase (NADP+)
   2-oxepin-2(3H)-ylideneacetyl-CoA + 2 H2O + NADP+ → 3-oxo-5,6-dehydrosuberyl-CoA + 2 H+ + NADPH  (cytosol)

58. 3-oxo-5,6-dehydrosuberyl-CoA thiolase, EC 2.3.1.223
   3-oxo-5,6-dehydrosuberyl-CoA + CoA → 2,3-dehydroadipyl-CoA + Acetyl-CoA  (cytosol)
   Genes: SEED_fig_53246_47_peg_632

59. 2,3-dehydroadipyl-CoA hydratase, EC 4.2.1.17
   2,3-dehydroadipyl-CoA + H2O ⇌ (3S)-3-Hydroxyadipyl-CoA  (cytosol)
   Genes: SEED_fig_53246_47_peg_244 or SEED_fig_53246_47_peg_2794 or SEED_fig_53246_47_peg_678

60. 3-hydroxyadipyl-CoA dehydrogenase (NAD+), EC 1.1.1.35
   (3S)-3-Hydroxyadipyl-CoA + NAD+ ⇌ H+ + NADH + 3-Oxoadipyl-CoA  (cytosol)

61. Acetyl-CoA:hexanoate-CoA transferase, EC 2.8.3.8
   Acetyl-CoA + Hexanoate (n-C6:0) → Acetate + Hexanoyl-CoA (n-C6:0CoA)  (cytosol)
   Genes: SEED_fig_53246_47_peg_691

62. Phosphoglycolate phosphatase, EC 3.1.3.18
   2-Phosphoglycolate + H2O → Glycolate + Phosphate  (cytosol)
   Genes: SEED_fig_53246_47_peg_854 or SEED_fig_53246_47_peg_870 or SEED_fig_53246_47_peg_91

63. Phosphopentomutase, EC 5.4.2, 5.4.2.2, 5.4.2.7
   Alpha-D-Ribose 1-phosphate ⇌ Alpha-D-Ribose 5-phosphate  (cytosol)
   Genes: SEED_fig_53246_47_peg_3122

64. Phosphopentomutase 2 (deoxyribose), EC 5.4.2.7
   2-Deoxy-D-ribose 1-phosphate ⇌ 2-Deoxy-D-ribose 5-phosphate  (cytosol)
   Genes: SEED_fig_53246_47_peg_3122

65. Deoxyribose-phosphate aldolase, EC 4.1.2.4
   2-Deoxy-D-ribose 5-phosphate → Acetaldehyde + Glyceraldehyde 3-phosphate  (cytosol)
   Genes: SEED_fig_53246_47_peg_1342

66. Aldehyde dehydrogenase (acetaldehyde, NAD), EC 1.2.1.5
   Acetaldehyde + H2O + NAD+ → Acetate + 2 H+ + NADH  (cytosol)
   Genes: SEED_fig_53246_47_peg_1624 or SEED_fig_53246_47_peg_2248 or SEED_fig_53246_47_peg_3948

67. Aldehyde dehydrogenase (acetaldehyde, NADP), EC 1.2.1.5
   Acetaldehyde + H2O + NADP+ → Acetate + 2 H+ + NADPH  (cytosol)
   Genes: SEED_fig_53246_47_peg_1624

68. Sucrose hydrolyzing enzyme, EC 3.2.1.48
   H2O + Sucrose → D-Fructose + D-Glucose  (cytosol)
   Genes: SEED_fig_53246_47_peg_931

69. Hexokinase (D-fructose:ATP), EC 2.7.1.4
   ATP + D-Fructose → ADP + D-Fructose 6-phosphate + H+  (cytosol)
   Genes: SEED_fig_53246_47_peg_1479 or SEED_fig_53246_47_peg_2938

70. Trehalose-6-phosphate hydrolase, EC 3.2.1.93
   H2O + Alpha,alpha'-Trehalose 6-phosphate → D-Glucose 6-phosphate + D-Glucose  (cytosol)
   Genes: SEED_fig_53246_47_peg_926 or SEED_fig_53246_47_peg_931

71. Trehalose-phosphatase, EC 3.1.3.12
   H2O + Alpha,alpha'-Trehalose 6-phosphate → Phosphate + Trehalose  (cytosol)

72. Maltose trehalose isomerase, EC 5.4.99.16
   Trehalose ⇌ Maltose  (cytosol)
   Genes: SEED_fig_53246_47_peg_2684

73. Amylomaltase (maltotriose), EC 2.4.1.25
   Maltose + Maltotriose → D-Glucose + Maltotetraose  (cytosol)
   Genes: SEED_fig_53246_47_peg_3326

74. Amylomaltase (maltotetraose), EC 2.4.1.25
   Maltose + Maltotetraose → D-Glucose + Maltopentaose  (cytosol)
   Genes: SEED_fig_53246_47_peg_3326

75. Amylomaltase (maltopentaose), EC 2.4.1.25
   Maltose + Maltopentaose → D-Glucose + Maltohexaose  (cytosol)
   Genes: SEED_fig_53246_47_peg_3326

76. Amylomaltase (maltohexaose), EC 2.4.1.25
   Maltose + Maltohexaose → D-Glucose + Maltoheptaose  (cytosol)
   Genes: SEED_fig_53246_47_peg_3326

77. Maltodextrin glucosidase (maltoheptaose), EC 3.2.1.20
   H2O + Maltoheptaose → D-Glucose + Maltohexaose  (cytosol)
   Genes: SEED_fig_53246_47_peg_931

78. Maltodextrin glucosidase (maltohexaose), EC 3.2.1.20
   H2O + Maltohexaose → D-Glucose + Maltopentaose  (cytosol)
   Genes: SEED_fig_53246_47_peg_931

79. Maltodextrin glucosidase (maltopentaose), EC 3.2.1.74
   H2O + Maltopentaose → D-Glucose + Maltotetraose  (cytosol)
   Genes: SEED_fig_53246_47_peg_931

80. Maltodextrin glucosidase (maltotetraose)
   H2O + Maltotetraose → D-Glucose + Maltotriose  (cytosol)
   Genes: SEED_fig_53246_47_peg_931

81. Maltodextrin glucosidase (maltotriose), EC 3.2.1.20
   H2O + Maltotriose → D-Glucose + Maltose  (cytosol)
   Genes: SEED_fig_53246_47_peg_931

82. Alpha,alpha-trehalase, EC 3.2.1.28
   H2O + Trehalose → 2 D-Glucose  (cytosol)
   Genes: SEED_fig_53246_47_peg_2952

83. Alpha,alpha-trehalase (periplasm), EC 3.2.1.28
   H2O + Trehalose → 2 D-Glucose  (periplasm)
   Genes: SEED_fig_53246_47_peg_2952

84. UDP-N-acetyl-D-galactosamine pyrophosphohydrolase (periplasm), EC 3.6.1.45
   H2O + UDP-N-acetyl-D-galactosamine → N-Acetyl-D-galactosamine 1-phosphate + 2 H+ + UMP  (periplasm)
   Genes: SEED_fig_53246_47_peg_1610

85. UDP-N-acetyl-D-glucosamine pyrophosphohydrolase (periplasm), EC 3.6.1.45
   H2O + UDP-N-acetyl-D-glucosamine → N-Acetyl-D-glucosamine 1-phosphate + 2 H+ + UMP  (periplasm)
   Genes: SEED_fig_53246_47_peg_1610

86. UDPgalactose pyrophosphohydrolase, EC 3.6.1.45
   H2O + UDPgalactose → Alpha-D-Galactose 1-phosphate + 2 H+ + UMP  (periplasm)
   Genes: SEED_fig_53246_47_peg_1610

87. UDPglucose pyrophosphohydrolase, EC 3.6.1.9
   H2O + UDPglucose → D-Glucose 1-phosphate + 2 H+ + UMP  (periplasm)
   Genes: SEED_fig_53246_47_peg_1610

88. UDP-D-glucuronate pyrophosphohydrolase (periplasm)
   H2O + UDP-D-glucuronate → D-Glucuronate 1-phosphate + 2 H+ + UMP  (periplasm)
   Genes: SEED_fig_53246_47_peg_1610

Genes: SEED_fig_53246_47_peg_37, SEED_fig_53246_47_peg_1810, SEED_fig_53246_47_peg_4032, SEED_fig_53246_47_peg_1513, SEED_fig_53246_47_peg_2598, SEED_fig_53246_47_peg_2968, SEED_fig_53246_47_peg_716, SEED_fig_53246_47_peg_1624, SEED_fig_53246_47_peg_2248, SEED_fig_53246_47_peg_3948, SEED_fig_53246_47_peg_166, SEED_fig_53246_47_peg_3253, SEED_fig_53246_47_peg_3326, SEED_fig_53246_47_peg_1815, SEED_fig_53246_47_peg_691, SEED_fig_53246_47_peg_1566, SEED_fig_53246_47_peg_1848, SEED_fig_53246_47_peg_1892, SEED_fig_53246_47_peg_1918, SEED_fig_53246_47_peg_3099, SEED_fig_53246_47_peg_3363, SEED_fig_53246_47_peg_3583, SEED_fig_53246_47_peg_428, SEED_fig_53246_47_peg_475, SEED_fig_53246_47_peg_518, SEED_fig_53246_47_peg_3276, SEED_fig_53246_47_peg_244, SEED_fig_53246_47_peg_2794, SEED_fig_53246_47_peg_678, SEED_fig_53246_47_peg_2466, SEED_fig_53246_47_peg_1342, SEED_fig_53246_47_peg_2179, SEED_fig_53246_47_peg_339, SEED_fig_53246_47_peg_3554, SEED_fig_53246_47_peg_1478, SEED_fig_53246_47_peg_4030, SEED_fig_53246_47_peg_3719, SEED_fig_53246_47_peg_1479, SEED_fig_53246_47_peg_2938, SEED_fig_53246_47_peg_3467, SEED_fig_53246_47_peg_3501, SEED_fig_53246_47_peg_3975, SEED_fig_53246_47_peg_12, SEED_fig_53246_47_peg_2690, SEED_fig_53246_47_peg_3842, SEED_fig_53246_47_peg_2654, SEED_fig_53246_47_peg_834, SEED_fig_53246_47_peg_833, SEED_fig_53246_47_peg_3863, SEED_fig_53246_47_peg_809, SEED_fig_53246_47_peg_832, SEED_fig_53246_47_peg_931, SEED_fig_53246_47_peg_2684, SEED_fig_53246_47_peg_632, SEED_fig_53246_47_peg_1477, SEED_fig_53246_47_peg_656, SEED_fig_53246_47_peg_854, SEED_fig_53246_47_peg_870, SEED_fig_53246_47_peg_91, SEED_fig_53246_47_peg_3428, SEED_fig_53246_47_peg_3645, SEED_fig_53246_47_peg_3768, SEED_fig_53246_47_peg_3122, SEED_fig_53246_47_peg_3769, SEED_fig_53246_47_peg_1502, SEED_fig_53246_47_peg_926, SEED_fig_53246_47_peg_2952, SEED_fig_53246_47_peg_1610, SEED_fig_53246_47_peg_2575, SEED_fig_53246_47_peg_2597, SEED_fig_53246_47_peg_2665, SEED_fig_53246_47_peg_2712, SEED_fig_53246_47_peg_311

Subsystem: Alternate Carbon Metabolism